# Cardiolipin Biosynthesis CL(18:4(6Z,9Z,12Z,15Z)/16:0/18:1(9Z)/18:1(9Z)) (SMP0297199)

Organism: Mus musculus
Category: Metabolite Pathway / Metabolic

## Reactions among these elements
1. Dihydroxyacetone phosphate + NADH => Glycerol 3-phosphate + NAD; catalysed by Glycerol-3-phosphate dehydrogenase [NAD(+)], cytoplasmic (Gpd1)
2. Stearidonoyl-CoA + Glycerol 3-phosphate => Coenzyme A + LysoPA(18:4(6Z,9Z,12Z,15Z)/0:0); catalysed by Glycerol-3-phosphate acyltransferase (Gpam)

## Proteins
Glycerol-3-phosphate dehydrogenase [NAD(+)], cytoplasmic (Gpd1, P13707); Glycerol-3-phosphate dehydrogenase [NAD(+)], cytoplasmic (Gpd1, Q5DTS5); 1-Acyl-sn-glycerol-3-phosphate acyltransferase epsilon (Agpat5, Q9D1E8); 1-acyl-sn-glycerol-3-phosphate acyltransferase epsilon (Agpat5, Q8CGN6); Phosphatidate cytidylyltransferase 2 (Cds2, Q99L43); Phosphatidate cytidylyltransferase 2 (Cds2, Q6NSU1); CDP-diacylglycerol--glycerol-3-phosphate 3-phosphatidyltransferase, mitochondrial (Pgs1, Q8BHF7); CDP-diacylglycerol--glycerol-3-phosphate 3-phosphatidyltransferase, mitochondrial (Pgs1, Q8R4R7); Phosphatidylglycerophosphatase and protein-tyrosine phosphatase 1 (Ptpmt1, Q66GT5); Phosphatidylglycerophosphatase and protein-tyrosine phosphatase 1 (Ptpmt1, Q9D622); Glycerol-3-phosphate acyltransferase; Cardiolipin synthase

## Genes in the diagram
Gpam, Crls1

## Metabolites
CDP-DG(18:1(9Z)/18:1(9Z)); Coenzyme A; Cytidine monophosphate; Cytidine triphosphate; Dihydroxyacetone phosphate; Glycerol 3-phosphate; Hydrogen Ion; LysoPA(18:4(6Z,9Z,12Z,15Z)/0:0); NAD; NADH; PA(18:4(6Z,9Z,12Z,15Z)/16:0); PG(16:0/16:0); Phosphate; Pyrophosphate; Stearidonoyl-CoA; Water

## Summary
Cardiolipin (CL) is an important component of the inner mitochondrial membrane where it constitutes about 20% of the total lipid composition. It is essential for the optimal function of numerous enzymes that are involved in mitochondrial energy metabolism (Wikipedia). Cardiolipin biosynthesis occurs mainly in the mitochondria, but there also exists an alternative synthesis route for CDP-diacylglycerol that takes place in the endoplasmic reticulum. This second route may supplement this pathway. All membrane-localized enzymes are coloured dark green in the image. First, dihydroxyacetone phosphate (or glycerone phosphate) from glycolysis is used by the cytosolic enzyme glycerol-3-phosphate dehydrogenase [NAD(+)] to synthesize sn-glycerol 3-phosphate. Second, the mitochondrial outer membrane enzyme glycerol-3-phosphate acyltransferase esterifies an acyl-group to the sn-1 position of sn-glycerol 3-phosphate to form 1-acyl-sn-glycerol 3-phosphate (lysophosphatidic acid or LPA). Third, the enzyme 1-acyl-sn-glycerol-3-phosphate acyltransferase converts LPA into phosphatidic acid (PA or 1,2-diacyl-sn-glycerol 3-phosphate) by esterifying an acyl-group to the sn-2 position of the glycerol backbone. PA is then transferred to the inner mitochondrial membrane to continue cardiolipin synthesis. Fourth, magnesium-dependent phosphatidate cytidylyltransferase catalyzes the conversion of PA into CDP-diacylglycerol. Fifth, CDP-diacylglycerol--glycerol-3-phosphate 3-phosphatidyltransferase synthesizes phosphatidylglycerophosphate (PGP). Sixth, phosphatidylglycerophosphatase and protein-tyrosine phosphatase dephosphorylates PGP to form phosphatidylglycerol (PG). Last, cardiolipin synthase catalyzes the synthesis of cardiolipin by transferring a phosphatidyl group from a second CDP-diacylglycerol to PG. It requires a divalent metal cation cofactor.

## References
PMID 3027100, PMID 3755721, PMID 3015943, PMID 1721057, PMID 16682971, PMID 16141072